Galactose metabolism in Bacillus cereus BAG1O 1
Subsystem of AGORA2 Bacillus cereus BAG1O 1, a genome-scale metabolic model of Bacillus cereus BAG1O 1, version 2.01. It holds 7 reactions and 23 genes.

1. 2-dehydro-3-deoxy-6-phosphogalactonate aldolase, EC 4.1.2.21
   2-Dehydro-3-deoxy-D-galactonate 6-phosphate <-> Glyceraldehyde 3-phosphate + Pyruvate  (cytosol)
   Genes: WP_001084324.1 or IC7_RS00340 or WP_000532269.1 or WP_000358063.1
   MetaNetX MNXR55208

2. Galactose-1-Phosphate Uridylyltransferase, EC 2.7.7.10, 2.7.7.64
   D-galactopyranose 1-phosphate + proton + UTP <-> Diphosphate + UDP-D-galactose(2-)  (cytosol)
   Genes: IC7_RS13295
   Rhea 14212; KEGG R00502; MetaNetX MNXR100014

3. UDPglucose 4-Epimerase, EC 5.1.3.2
   UDPglucose <-> UDP-D-galactose(2-)  (cytosol)
   Genes: WP_000723137.1 or IC7_RS12370 or IC7_RS01900 or WP_000996529.1 or WP_002094754.1 or IC7_RS13660 or WP_002094690.1 or IC7_RS17960 or IC7_RS03910
   KEGG R00291; MetaNetX MNXR105057

4. UTP-Glucose-1-Phosphate Uridylyltransferase, EC 2.7.7.9
   D-Glucose 1-phosphate + proton + UTP <-> Diphosphate + UDPglucose  (cytosol)
   Genes: WP_000815737.1 or WP_000757802.1 or WP_000757824.1 or IC7_RS09790 or IC7_RS11375 or IC7_RS11545
   MetaNetX MNXR69105

5. 3-Ketolactose galactohydrolase
   3-Ketolactose + Water <-> 3-Keto-beta-D-galactose + beta D-glucose  (cytosol)
   Genes: IC7_RS13655 or IC7_RS13720

6. b-galactosidase, EC 3.2.1.23
   Water + Lactose -> D-Galactose + D-glucose  (cytosol)
   Genes: (IC7_RS13720 or IC7_RS13655) or (IC7_RS13720 or IC7_RS13655)
   MetaNetX MNXR93705

7. 1,4-Lactone hydroxyacylhydrolase
   1,4-Lactone + Water <-> 4-Hydroxyacid + proton  (cytosol)
   Genes: WP_000767699.1